One subsystem of Recon3D_consistent (saracardoso/Metabolic_Models), a genome-scale metabolic model of Homo sapiens: 6 reactions and 2 genes.
The model file names no subsystems; reactions are grouped by the subsystem or pathway that their identifiers have in BiGG, VMH, KEGG or MetaCyc, so a group may be only a fragment of its pathway.

1. 24R-Vitamin D-25-hydroxylase (D3), EC 1.14.13.126
   25-Hydroxyvitamin D3 + H+ + NADPH + O2 -> 24R,25-Dihydroxyvitamin D3 + H2O + NADP+  (mitochondria)
   Genes: CYP24A1

2. 1-alpha-Vitamin D-25-hydroxylase (D2)
   25-Hydroxyvitamin D2 + H+ + NADPH + O2 -> 1-alpha,25-Dihydroxyvitamin D2 + H2O + NADP+  (mitochondria)
   Genes: CYP27B1

3. Previtamin D3 formation
   Cholesta-5,7-dien-3beta-ol <-> Previtamin D3  (cytosol)

4. Vitamin D3 formation
   Previtamin D3 <-> Calciol; (+)-Vitamin D3  (cytosol)

5. Vitamin D3 25-hydroxylase, EC 1.14.13.159
   H+ + NADPH + O2 + Calciol; (+)-Vitamin D3 -> 25-Hydroxyvitamin D3 + H2O + NADP+  (cytosol)

6. 24R-Vitamin D-25-hydroxylase (D2)
   25-Hydroxyvitamin D2 + H+ + NADPH + O2 -> 24R,25-Dihyoxyvitamin D2 + H2O + NADP+  (mitochondria)
   Genes: CYP24A1

Genes: CYP24A1, CYP27B1

Subsystem: Vitamin D